One subsystem of Path2Models BMID000000141205, a genome-scale metabolic model of Sulfolobus islandicus (strain L.S.2.15 / Lassen #1): 1 reaction and 1 gene.
The model assigns no subsystems; reactions are grouped by the KEGG pathway of their KEGG reaction, so a group may be only a fragment of its pathway. Arrows are two-way because the pipeline did not curate directions.

1. Isochorismate pyruvate-hydrolase, EC 3.3.2.1
   H2O + isochorismate(2-) ⇌ 2,3-dihydroxy-2,3-dihydrobenzoate + pyruvate  (intracellular)
   Genes: MetaCyc_GHOW_280_MONOMER

Subsystem: Biosynthesis of siderophore group nonribosomal peptides